One subsystem of SGB_021 (petemeng/metagenomics-best-practices), a genome-scale metabolic model of an organism or community that the file does not name: 7 reactions and 2 genes.

- NADP + Ethanol ⇌ H+ + NADPH + Acetaldehyde in the cytosol. Ethanol:NADP+ oxidoreductase (EC 1.1.1.2), encoded by SGB_021__k141_10811_12.
- NADP + Glycerol ⇌ H+ + NADPH + D-Glyceraldehyde in the cytosol. Glycerol:NADP+ oxidoreductase (EC 1.1.1.2), encoded by SGB_021__k141_10811_12.
- NAD + CoA + Butanal ⇌ H+ + NADH + Butyryl-CoA in the cytosol. butanal:NAD+ oxidoreductase (CoA-acylating) (EC 1.2.1.10), encoded by SGB_021__k141_22354_7.
- NADPH + Mevaldate → NADP + Mevalonic acid in the cytosol. (R)-Mevalonate:NADP+ oxidoreductase (EC 1.1.1.2), encoded by SGB_021__k141_10811_12.
- NADP + Tryptophol ⇌ H+ + NADPH + Indoleacetaldehyde in the cytosol. indole-3-ethanol:NADP+ oxidoreductase (EC 1.1.1.2), encoded by SGB_021__k141_10811_12.
- H+ + NADPH + Butanal ⇌ NADP + n-Butanol in the cytosol. rxn02528 (EC 1.1.1.2), encoded by SGB_021__k141_10811_12.
- NADP + 6-Hydroxyhexanoate ⇌ H+ + NADPH + 6-Oxohexanoate in the cytosol. 6-Hydroxyhexanoate:NADP+ oxidoreductase (EC 1.1.1.2), encoded by SGB_021__k141_10811_12.

Subsystem: pyruvate fermentation to butanol I